NAD Metabolism in an organism or community that the file does not name
Subsystem of GCF_002902945.1 (allons42/eBiota), a genome-scale metabolic model of an organism or community that the file does not name. It holds 4 reactions and 3 genes.
The model file names no subsystems; reactions are grouped by the subsystem or pathway that their identifiers have in BiGG, VMH, KEGG or MetaCyc, so a group may be only a fragment of its pathway.

- ATP + Deamino-NAD+ + L-Glutamine + H2O => AMP + L-Glutamate + H+ + Nicotinamide adenine dinucleotide + Diphosphate in the cytosol. Nicotinate-mononucleotide adenylyltransferase (EC 6.3.5.1), encoded by WP_054932473.1 or WP_060600023.1.
- H2O + NMN => Phosphate + N Ribosylnicotinamide C11H15N2O5 in the cytosol. Nicotinamide ribonucleotide phosphohydrolase (EC 3.1.3.5), encoded by WP_060599282.1.
- ATP + Nicotinate D-ribonucleoside => ADP + H+ + Nicotinate D-ribonucleotide in the cytosol. Nicotinate D-ribonucleotide synthase (ATP) (EC 2.7.1.173), encoded by WP_060599282.1.
- H2O + Nicotinate D-ribonucleotide => Phosphate + Nicotinate D-ribonucleoside in the cytosol. 5'-nucleotidase (EC 3.1.3.5), no gene assigned.

Genes: WP_054932473.1, WP_060600023.1, WP_060599282.1